imIsor_annotated_hierarchical (weilandtd/flux-transfomer): Cofactor and Prosthetic Group Biosynthesis
Organism: an organism or community that the file does not name
3 reactions.
The model file names no subsystems; reactions are grouped by the subsystem or pathway that their identifiers have in BiGG, VMH, KEGG or MetaCyc, so a group may be only a fragment of its pathway.

reaction | equation | compartment | EC | gene rule | PMID
IPDDI_c: Isopentenyl-diphosphate D-isomerase | isopentenyl diphosphate => prenyl diphosphate | cytosol | 5.3.3.2 | - | -
DMATT_c: Dimethylallyltranstransferase | prenyl diphosphate + isopentenyl diphosphate => geranyl diphosphate + diphosphate | cytosol | 2.5.1.1 | - | -
GRTT_c: Geranyltranstransferase | geranyl diphosphate + isopentenyl diphosphate => farnesyl diphosphate + diphosphate | cytosol | 2.5.1.10 | - | -